blankName (QuantitativeBiology/ai-hackathon-humangem): Vitamin B6 metabolism
Organism: Homo sapiens
11 reactions and 7 genes.

1. pyridoxal-5'-phosphate phosphohydrolase (MAR04064), EC 3.1.3.74
   H2O + pyridoxal-phosphate → Pi + pyridoxal  (cytosol)
   Genes: SH3BP1 or PHOSPHO2 or KLHL23 or PDXP
   Evidence: PMID 1322411, 14522954

2. ATP:pyridoxal 5'-phosphotransferase (MAR04065), EC 2.7.1.35
   ATP + pyridoxal → ADP + H+ + pyridoxal-phosphate  (cytosol)
   Genes: PDXK
   Evidence: PMID 6088736

3. pyridoxine:oxygen oxidoreductase (deaminating) (MAR04071), EC 1.1.3.12, 1.4.3.5
   H2O2 + pyridoxal ⇌ O2 + pyridoxine  (cytosol)
   Genes: PNPO
   Evidence: PMID 6088736, 9601034

4. ATP:pyridoxine 5'-phosphotransferase (MAR04066), EC 2.7.1.35
   ATP + pyridoxine → ADP + H+ + pyridoxine-phosphate  (cytosol)
   Genes: PDXK
   Evidence: PMID 6088736

5. pyridoxine 5'-phosphate:oxygen oxidoreductase (MAR04067), EC 1.4.3.5
   O2 + pyridoxine-phosphate → H2O2 + pyridoxal-phosphate  (cytosol)
   Genes: PNPO
   Evidence: PMID 6088736, 9601034

6. pyridoxine-5'-phosphate phosphohydrolase (MAR08725), EC 3.1.3.74
   H2O + pyridoxine-phosphate → Pi + pyridoxine  (cytosol)
   Genes: PHOSPHO2 or PDXP

7. pyridoxal:oxygen 4-oxidoreductase (MAR08102), EC 1.2.3.1
   H2O + O2 + pyridoxal → 4-pyridoxate + H2O2  (cytosol)
   Genes: AOX1

8. ATP:pyridoxal 5'-phosphotransferase (MAR04068), EC 2.7.1.35
   ATP + pyridoxamine → ADP + H+ + pyridoxamine-phosphate  (cytosol)
   Genes: PDXK
   Evidence: PMID 6088736

9. pyridoxamine-5'-phosphate:oxygen oxidoreductase (deaminating) (MAR04069), EC 1.4.3.5
   H2O + O2 + pyridoxamine-phosphate → H+ + H2O2 + NH3 + pyridoxal-phosphate  (cytosol)
   Genes: PNPO
   Evidence: PMID 6088736, 9601034

10. pyridoxamine-5'-phosphate phosphohydrolase (MAR08724), EC 3.1.3.74
   H2O + pyridoxamine-phosphate → Pi + pyridoxamine  (cytosol)
   Genes: PHOSPHO2 or PDXP

11. pyridoxamine:oxygen oxidoreductase (deaminating) (MAR04070), EC 1.4.3.5
   H2O + O2 + pyridoxamine → H+ + H2O2 + NH3 + pyridoxal  (cytosol)
   Genes: PNPO
   Evidence: PMID 6088736, 9601034